Model Exported from COBRA Toolbox (emilpaulitz/PCM): MetaCyc:5-deoxystrigol biosynthesis
Organism: an organism or community that the file does not name
6 reactions and 3 genes.

1. beta-carotene 9-cis-all-trans isomerase (R10282), EC 5.2.1.14
   beta-Carotene + 136.574 prot_Q7XA78 -> 9-cis-beta-Carotene  (chloroplast)
   Genes: At1g03055

2. beta-carotene 9-cis-all-trans isomerase (reversible) (R10282_REV), EC 5.2.1.14
   9-cis-beta-Carotene + 136.574 prot_Q7XA78 -> beta-Carotene  (chloroplast)
   Genes: At1g03055

3. 9-cis-beta-carotene:O2 oxidoreductase (9',10'-cleaving) (R10557), EC 1.13.11.68
   O2, oxygen + 9-cis-beta-Carotene + 3.75721 prot_Q7XJM2 -> beta-Ionone + 9-cis-10'-Apo-beta-carotenal  (chloroplast)
   Genes: At2g44990

4. 9-cis-beta-carotene:O2 oxidoreductase (9',10'-cleaving) (reversible) (R10557_REV), EC 1.13.11.68
   beta-Ionone + 9-cis-10'-Apo-beta-carotenal + 2.85794 prot_Q7XJM2 -> O2, oxygen + 9-cis-beta-Carotene  (chloroplast)
   Genes: At2g44990

5. 9-cis-10'-apo-beta-carotenal:O2 oxidoreductase (14,15-cleaving, carlactone-forming) (R10558), EC 1.13.11.69
   2 O2, oxygen + 9-cis-10'-Apo-beta-carotenal + 1.38154 prot_Q8VY26 -> Carlactone + (2E,4E,6E)-7-Hydroxy-4-methylhepta-2,4,6-trienal  (chloroplast)
   Genes: At4g32810

6. 9-cis-10'-apo-beta-carotenal:O2 oxidoreductase (14,15-cleaving, carlactone-forming) (reversible) (R10558_REV), EC 1.13.11.69
   Carlactone + (2E,4E,6E)-7-Hydroxy-4-methylhepta-2,4,6-trienal + 2.99764 prot_Q8VY26 -> 2 O2, oxygen + 9-cis-10'-Apo-beta-carotenal  (chloroplast)
   Genes: At4g32810